ascorbate recycling (cytosolic) in Diaphorobacter nitroreducens
Subsystem of Diaphorobacter-nitroreducens (paromita98/RECONSTRUCTION-OF-GENOME-SCALE-METABOLIC-MODEL), a genome-scale metabolic model of Diaphorobacter nitroreducens. It holds 4 reactions and 1 gene.

1. NADH:monodehydroascorbate oxidoreductase (rxn00071_c0), EC 1.6.5.4
   3 H+ + NADH + 2 Ascorbate radical -> NAD + 2 L-Ascorbate  (cytosol)
   Genes: NZ_CP016278_1_2275088_2273118

2. L-Ascorbate:hydrogen-peroxide oxidoreductase (rxn00444_c0), EC 1.11.1.11
   H2O2 + L-Ascorbate -> 2 H2O + Dehydroascorbate  (cytosol)

3. Glutathione:dehydroascorbate oxidoreductase (rxn00821_c0), EC 1.8.5.1
   L-Ascorbate + Oxidized glutathione -> 2 GSH + Dehydroascorbate  (cytosol)

4. rxn02280 (rxn02280_c0), EC 1.11.1.11
   2 H+ + 2 Ascorbate radical -> L-Ascorbate + Dehydroascorbate  (cytosol)